petroselinate biosynthesis in an organism or community that the file does not name
Subsystem of filtered-Reactions.tbl (DriesClose/Validation-PaRMMoSaHN), a genome-scale metabolic model of an organism or community that the file does not name. It holds 7 reactions and 5 genes.

- H+ + Octanoyl-ACP + Malonyl-acyl-carrierprotein- -> CO2 + 3-oxodecanoyl-acp + ACP in the cytosol. Octanoyl-[acyl-carrier protein]:malonyl-[acyl-carrier-protein] C-acyltransferase (decarboxylating) (EC 2.3.1.179, 2.3.1.41), encoded by KMAKEL_15470 or KMAKEL_15480 or KMAKEL_19540 or KMAKEL_19550 or KMAKEL_19555.
- H+ + Myristoyl-ACP + Malonyl-acyl-carrierprotein- -> CO2 + 3-oxohexadecanoyl-acp + ACP in the cytosol. Tetradecanoyl-[acyl-carrier protein]:malonyl-[acyl-carrier-protein] C-acyltransferase (decarboxylating) (EC 2.3.1.179, 2.3.1.41), encoded by KMAKEL_15470 or KMAKEL_15480 or KMAKEL_19540 or KMAKEL_19550 or KMAKEL_19555.
- H+ + Dodecanoyl-ACP + Malonyl-acyl-carrierprotein- -> CO2 + 3-oxotetradecanoyl-acp + ACP in the cytosol. dodecanoyl-[acyl-carrier-protein]:malonyl-[acyl-carrier-protein] C-acyltransferase (decarboxylating) (EC 2.3.1.179, 2.3.1.41), encoded by KMAKEL_15470 or KMAKEL_15480 or KMAKEL_19540 or KMAKEL_19550 or KMAKEL_19555.
- H+ + Butyryl-ACP + Malonyl-acyl-carrierprotein- -> CO2 + 3-Oxohexanoyl-[acp] + ACP in the cytosol. butyryl-[acyl-carrier protein]:malonyl-[acyl-carrier-protein] C-acyltransferase (decarboxylating) (EC 2.3.1.179, 2.3.1.41), encoded by KMAKEL_15470 or KMAKEL_15480 or KMAKEL_19540 or KMAKEL_19550 or KMAKEL_19555.
- H+ + Malonyl-acyl-carrierprotein- + Acetyl-ACP -> CO2 + Acetoacetyl-ACP + ACP in the cytosol. Acyl-[acyl-carrier-protein]:malonyl-[acyl-carrier-protein] C-acyltransferase (decarboxylating) (EC 2.3.1.179, 2.3.1.41), encoded by KMAKEL_15470 or KMAKEL_15480 or KMAKEL_19540 or KMAKEL_19550 or KMAKEL_19555.
- H+ + Decanoyl-ACP + Malonyl-acyl-carrierprotein- -> CO2 + 3-oxododecanoyl-acp + ACP in the cytosol. Decanoyl-[acyl-carrier protein]:malonyl-[acyl-carrier-protein] C-acyltransferase (decarboxylating) (EC 2.3.1.179, 2.3.1.41), encoded by KMAKEL_15470 or KMAKEL_15480 or KMAKEL_19540 or KMAKEL_19550 or KMAKEL_19555.
- H+ + Hexanoyl-ACP + Malonyl-acyl-carrierprotein- -> CO2 + 3-oxooctanoyl-acp + ACP in the cytosol. hexanoyl-[acyl-carrier protein]:malonyl-[acyl-carrier-protein] C-acyltransferase (decarboxylating) (EC 2.3.1.179, 2.3.1.41), encoded by KMAKEL_15470 or KMAKEL_15480 or KMAKEL_19540 or KMAKEL_19550 or KMAKEL_19555.

Genes: KMAKEL_15470, KMAKEL_15480, KMAKEL_19540, KMAKEL_19550, KMAKEL_19555